E. coli iJR904 (bioasp/meneco-pp): Transport, Outer Membrane Porin
Organism: an organism or community that the file does not name
184 reactions.
The model file names no subsystems; reactions are grouped by the subsystem or pathway that their identifiers have in BiGG, VMH, KEGG or MetaCyc, so a group may be only a fragment of its pathway.

reaction | equation | compartment | EC | gene rule | PMID
12PPDRtex: (R)-Propane-1,2-diol transport via diffusion (extracellular to periplasm) | (R)-Propane-1,2-diol [extraorganism] <-> (R)-Propane-1,2-diol [periplasm] | several | - | - | -
23CCMPtex: 23cCMP transport via diffusion (extracellular to periplasm) | 2',3'-Cyclic CMP [extraorganism] <-> 2',3'-Cyclic CMP [periplasm] | several | - | - | -
23CGMPtex: 23cGMP transport via diffusion (extracellular to periplasm) | 2',3'-Cyclic GMP [extraorganism] <-> 2',3'-Cyclic GMP [periplasm] | several | - | - | -
23CUMPtex: 23cUMP transport via diffusion (extracellular to periplasm) | 2',3'-Cyclic UMP [extraorganism] <-> 2',3'-Cyclic UMP [periplasm] | several | - | - | -
26DAHtex: Meso-2,6-Diaminoheptanedioate transport via diffusion (extracellular to periplasm) | Meso-2,6-Diaminoheptanedioate [extraorganism] <-> Meso-2,6-Diaminoheptanedioate [periplasm] | several | - | - | -
3AMPtex: 3AMP transport via diffusion (extracellular to periplasm) | 3 AMP C10H12N5O7P [extraorganism] <-> 3 AMP C10H12N5O7P [periplasm] | several | - | - | -
3PEPTtex: LalaDgluMdap (tripeptide) transport via diffusion (extracellular to periplasm) | L-alanine-D-glutamate-meso-2,6-diaminoheptanedioate [extraorganism] <-> L-alanine-D-glutamate-meso-2,6-diaminoheptanedioate [periplasm] | several | - | - | -
3UMPtex: 3UMP transport via diffusion (extracellular to periplasm) | 3 UMP C9H11N2O9P [extraorganism] <-> 3 UMP C9H11N2O9P [periplasm] | several | - | - | -
4PEPTtex: LalaDgluMdapDala (pentapeptide) transport via diffusion (extracellular to periplasm) | L-alanine-D-glutamate-meso-2,6-diaminoheptanedioate-D-alanine [extraorganism] <-> L-alanine-D-glutamate-meso-2,6-diaminoheptanedioate-D-alanine [periplasm] | several | - | - | -
ACACtex: Acetoacetate transport via diffusion (extracellular to periplasm) | Acetoacetate [extraorganism] <-> Acetoacetate [periplasm] | several | - | - | -
ACALDtex: Acetaldehyde transport via diffusion (extracellular to periplasm) | Acetaldehyde [extraorganism] <-> Acetaldehyde [periplasm] | several | - | - | -
ACGAL1Ptex: N-acetyl-D-galactosamine 1-phosphate transport via diffusion (extracellular to periplasm) | N-Acetyl-D-galactosamine 1-phosphate [extraorganism] <-> N-Acetyl-D-galactosamine 1-phosphate [periplasm] | several | - | - | -
ACGAM1Ptex: N-acetyl-D-glucosamine 1-phosphate transport via diffusion (extracellular to periplasm) | N-Acetyl-D-glucosamine 1-phosphate [extraorganism] <-> N-Acetyl-D-glucosamine 1-phosphate [periplasm] | several | - | - | -
ACMANAtex: N-acetyl-D-mannosamine transport via diffusion (extracellular to periplasm) | N-Acetyl-D-mannosamine [extraorganism] <-> N-Acetyl-D-mannosamine [periplasm] | several | - | - | -
ACMUMtex: N-acetylmuramate transport via diffusion (extracellular to periplasm) | N-Acetylmuramate [extraorganism] -> N-Acetylmuramate [periplasm] | several | - | - | -
ACSERtex: O-Acetyl-L-serine transport via diffusion (extracellular to periplasm) | O-Acetyl-L-serine [extraorganism] <-> O-Acetyl-L-serine [periplasm] | several | - | - | -
ACtex: Acetate transport via diffusion (extracellular to periplasm) | Acetate [extraorganism] <-> Acetate [periplasm] | several | - | - | -
AGMtex: Agmatine transport via diffusion (extracellular to periplasm) | Agmatine [extraorganism] <-> Agmatine [periplasm] | several | - | - | -
AKGtex: Alpha-ketoglutarate transport via diffusion (extracellular to periplasm) | 2-Oxoglutarate [extraorganism] <-> 2-Oxoglutarate [periplasm] | several | - | - | -
ALAALAtex: D-alanyl-D-alanine (DalaDala) transport via diffusion (extracellular to periplasm) | D-Alanyl-D-alanine [extraorganism] <-> D-Alanyl-D-alanine [periplasm] | several | - | - | -
ALAtex: L-alanine transport via diffusion (extracellular to periplasm) | ala-L [extraorganism] <-> ala-L [periplasm] | several | - | - | -
AMPtex: AMP transport via diffusion (extracellular to periplasm) | AMP C10H12N5O7P [extraorganism] <-> AMP C10H12N5O7P [periplasm] | several | - | - | -
ANHGMtex: GlcNAc-anhMurNAc transport via diffusion (extracellular to periplasm) | N-Acetyl-D-glucosamine(anhydrous)N-Acetylmuramic acid [extraorganism] <-> N-Acetyl-D-glucosamine(anhydrous)N-Acetylmuramic acid [periplasm] | several | - | - | -
ARBtex: L-arabinose transport via diffusion (extracellular to periplasm) | arab-L [extraorganism] <-> arab-L [periplasm] | several | - | - | -
ARGtex: L-arginine transport via diffusion (extracellular to periplasm) | arg-L [extraorganism] <-> arg-L [periplasm] | several | - | - | -
ASCBtex: L-ascorbate transport via diffusion (extracellular to periplasm) | ascb-L [extraorganism] <-> ascb-L [periplasm] | several | - | - | -
ASNtex: L-asparagine transport via diffusion (extracellular to periplasm) | asn-L [extraorganism] <-> asn-L [periplasm] | several | - | - | -
ASO3tex: Arsenite transport via diffusion (extracellular to periplasm) | Arsenite [extraorganism] <-> Arsenite [periplasm] | several | - | - | -
ASPtex: L-aspartate transport via diffusion (extracellular to periplasm) | asp-L [extraorganism] <-> asp-L [periplasm] | several | - | - | -
BTNtex: Biotin transport via diffusion (extracellular to periplasm) | Biotin [extraorganism] <-> Biotin [periplasm] | several | - | - | -
BUTSO3tex: Butanesulfonate transport via diffusion (extracellular to periplasm) | Butanesulfonate [extraorganism] <-> Butanesulfonate [periplasm] | several | - | - | -
BUTtex: Butyrate transport via diffusion (extracellular to periplasm) | Butyrate (n-C4:0) [extraorganism] <-> Butyrate (n-C4:0) [periplasm] | several | - | - | -
CA2tex: Calcium (Ca+2) transport via diffusion (extracellular to periplasm) | Calcium [extraorganism] <-> Calcium [periplasm] | several | 3.6.3.8 | - | -
CD2tex: Cadmium (Cd+2) transport via diffusion (extracellular to periplasm) | Cadmium [extraorganism] <-> Cadmium [periplasm] | several | - | - | -
CGLYtex: L-Cysteinylglycine transport via diffusion (extracellular to periplasm) | Cys Gly C5H10N2O3S [extraorganism] <-> Cys Gly C5H10N2O3S [periplasm] | several | - | - | -
CHTBStex: Chitobiose transport via diffusion (extracellular to periplasm) | N,N'-diacetylchitobiose [extraorganism] <-> N,N'-diacetylchitobiose [periplasm] | several | - | - | -
CITtex: Citrate transport via diffusion (extracellular to periplasm) | Citrate [extraorganism] <-> Citrate [periplasm] | several | - | - | -
COBALT2tex: Cobalt (Co+2) transport via diffusion (extracellular to periplasm) | Co2+ [extraorganism] <-> Co2+ [periplasm] | several | - | - | -
CRNDtex: D-carnitine transport via diffusion (extracellular to periplasm) | crn-D [extraorganism] <-> crn-D [periplasm] | several | - | - | -
CRNtex: L-carnitine transport via diffusion (extracellular to periplasm) | L-Carnitine [extraorganism] <-> L-Carnitine [periplasm] | several | - | - | -
CSNtex: Cytosine transport via diffusion (extracellular to periplasm) | Cytosine [extraorganism] <-> Cytosine [periplasm] | several | - | - | -
CU2tex: Copper (Cu+2) transport via diffusion (extracellular to periplasm) | Copper [extraorganism] <-> Copper [periplasm] | several | - | - | -
CUtex: Copper (Cu+1) transport via diffusion (extracellular to periplasm) | Cu+ [extraorganism] <-> Cu+ [periplasm] | several | - | - | -
CYANtex: Cyanide transport via diffusion (extracellular to periplasm) | Hydrogen cyanide [extraorganism] <-> Hydrogen cyanide [periplasm] | several | - | - | -
CYSDtex: D-cysteine transport via diffusion (extracellular to periplasm) | cys-D [extraorganism] <-> cys-D [periplasm] | several | - | - | -
CYTDtex: Cytidine transport via diffusion (extracellular to periplasm) | Cytidine [extraorganism] <-> Cytidine [periplasm] | several | - | - | -
DALAtex: D-Alanine transport via diffusion (extracellular to periplasm) | ala-D [extraorganism] <-> ala-D [periplasm] | several | - | - | -
DAMPtex: DAMP transport via diffusion (extracellular to periplasm) | DAMP C10H12N5O6P [extraorganism] <-> DAMP C10H12N5O6P [periplasm] | several | - | - | -
DAPtex: 1,5-Diaminopentane transport via diffusion (extracellular to periplasm) | 1,5-Diaminopentane [extraorganism] <-> 1,5-Diaminopentane [periplasm] | several | - | - | -
DCAtex: Decanoate transport via diffusion (extracellular to periplasm) | Decanoate (n-C10:0) [extraorganism] <-> Decanoate (n-C10:0) [periplasm] | several | - | - | -
DCMPtex: DCMP transport via diffusion (extracellular to periplasm) | DCMP C9H12N3O7P [extraorganism] <-> DCMP C9H12N3O7P [periplasm] | several | - | - | -
DDGLCNtex: 2-dehydro-3-deoxy-D-gluconate transport via diffusion (extracellular to periplasm) | 2-Dehydro-3-deoxy-D-gluconate [extraorganism] <-> 2-Dehydro-3-deoxy-D-gluconate [periplasm] | several | - | - | -
DGMPtex: DGMP transport via diffusion (extracellular to periplasm) | DGMP C10H12N5O7P [extraorganism] <-> DGMP C10H12N5O7P [periplasm] | several | - | - | -
DINStex: Deoxyinosine transport via diffusion (extracellular to periplasm) | Deoxyinosine [extraorganism] <-> Deoxyinosine [periplasm] | several | - | - | -
DMSOtex: Dimethyl sulfoxide transport via diffusion (extracellular to periplasm) | Dimethyl sulfoxide [extraorganism] <-> Dimethyl sulfoxide [periplasm] | several | - | - | -
DMStex: Dimethyl sulfide transport via diffusion (extracellular to periplasm) | Dimethyl sulfide [extraorganism] <-> Dimethyl sulfide [periplasm] | several | - | - | -
DOPAtex: Dopamine transport via diffusion (extracellular to periplasm) | Dopamine [extraorganism] <-> Dopamine [periplasm] | several | - | - | -
DOXRBCNtex: Doxorubicin transport via diffusion (extracellular to periplasm) | Doxorubicin [extraorganism] <-> Doxorubicin [periplasm] | several | - | - | -
DTMPtex: DTMP transport via diffusion (extracellular to periplasm) | DTMP C10H13N2O8P [extraorganism] <-> DTMP C10H13N2O8P [periplasm] | several | - | - | -
DUMPtex: DUMP transport via diffusion (extracellular to periplasm) | DUMP C9H11N2O8P [extraorganism] <-> DUMP C9H11N2O8P [periplasm] | several | - | - | -
ETHSO3tex: Ethanesulfonate transport via diffusion (extracellular to periplasm) | Ethanesulfonate [extraorganism] <-> Ethanesulfonate [periplasm] | several | - | - | -
ETOHtex: Ethanol transport via diffusion (extracellular to periplasm) | Ethanol [extraorganism] <-> Ethanol [periplasm] | several | - | - | -
F6Ptex: Fructose 6-phosphate transport via diffusion (extracellular to periplasm) | D-Fructose 6-phosphate [extraorganism] <-> D-Fructose 6-phosphate [periplasm] | several | - | - | -
FALDtex: Formaldehyde transport via diffusion (extracellular to periplasm) | Formaldehyde [extraorganism] <-> Formaldehyde [periplasm] | several | - | - | -
FE3tex: Iron (III) transport via diffusion (extracellular to periplasm) | Iron (Fe3+) [extraorganism] <-> Iron (Fe3+) [periplasm] | several | - | - | -
FORtex: Formate transport via diffusion (extracellular to periplasm) | Formate [extraorganism] <-> Formate [periplasm] | several | - | - | -
FRUURtex: D-fructuronate transport via diffusion (extracellular) | D-Fructuronate [extraorganism] <-> D-Fructuronate [periplasm] | several | - | - | -
FRUtex: D-fructose transport via diffusion (extracellular to periplasm) | D-Fructose [extraorganism] <-> D-Fructose [periplasm] | several | - | - | -
FUMtex: Fumarate transport via diffusion (extracellular to periplasm) | Fumarate [extraorganism] <-> Fumarate [periplasm] | several | - | - | -
G3PEtex: Glycero-3-phosphoethanolamine transport via diffusion (extracellular to periplasm) | Sn-Glycero-3-phosphoethanolamine [extraorganism] <-> Sn-Glycero-3-phosphoethanolamine [periplasm] | several | - | - | -
G3PStex: Glycerophosphserine transport via diffusion (extracellular to periplasm) | Glycerophosphoserine [extraorganism] <-> Glycerophosphoserine [periplasm] | several | - | - | -
G6Ptex: Glucose 6-phosphate transport via diffusion (extracellular to periplasm) | D-Glucose 6-phosphate [extraorganism] <-> D-Glucose 6-phosphate [periplasm] | several | - | - | -
GAL1Ptex: D-galactose 1-phosphate transport via diffusion (extracellular to periplasm) | Alpha-D-Galactose 1-phosphate [extraorganism] <-> Alpha-D-Galactose 1-phosphate [periplasm] | several | - | - | -
GALBDtex: Beta D-galactose transport via diffusion (extracellular to periplasm) | gal-bD [extraorganism] <-> gal-bD [periplasm] | several | - | - | -
GALCTNLtex: L-galactonate transport via diffusion (extracellular to periplasm) | galctn-L [extraorganism] <-> galctn-L [periplasm] | several | - | - | -
GALCTNtex: D-galactonate transport via diffusion (extracellular to periplasm) | galctn-D [extraorganism] <-> galctn-D [periplasm] | several | - | - | -
GALCTtex: D-galactarte transport via diffusion (extracellular to periplasm) | galct-D [extraorganism] <-> galct-D [periplasm] | several | - | - | -
GALTtex: Galactitol transport via diffusion (extracellular to periplasm) | Galactitol [extraorganism] <-> Galactitol [periplasm] | several | - | - | -
GALtex: D-galactose transport via diffusion (extracellular to periplasm) | D-Galactose [extraorganism] <-> D-Galactose [periplasm] | several | - | - | -
GAMAN6Ptex: D-glucosamine 6-phosphate transport via diffusion (extracellular to periplasm) | D-Glucosamine 6-phosphate [extraorganism] <-> D-Glucosamine 6-phosphate [periplasm] | several | - | - | -
GAMtex: D-glucosamine transport via diffusion (extracellular to periplasm) | D-Glucosamine [extraorganism] <-> D-Glucosamine [periplasm] | several | - | - | -
GDPtex: GDP transport via diffusion (extracellular to periplasm) | GDP C10H12N5O11P2 [extraorganism] <-> GDP C10H12N5O11P2 [periplasm] | several | - | - | -
GLCRtex: D-glucarate transport via diffusion (extracellular to periplasm) | D-Glucarate [extraorganism] <-> D-Glucarate [periplasm] | several | - | - | -
GLCURtex: D-glucuronat transport via diffusion (extracellular to periplasm) | D-Glucuronate [extraorganism] <-> D-Glucuronate [periplasm] | several | - | - | -
GLCtex: Glucose transport via diffusion (extracellular to periplasm) | glc-D [extraorganism] <-> glc-D [periplasm] | several | - | - | -
GLNtex: L-glutamine transport via diffusion (extracellular to periplasm) | gln-L [extraorganism] <-> gln-L [periplasm] | several | - | - | -
GLYALDtex: Glyceraldehyde transport via diffusion (extracellular to periplasm) | D-Glyceraldehyde [extraorganism] <-> D-Glyceraldehyde [periplasm] | several | - | - | -
GLYC3Ptex: Glycerol-3-phosphate transport via diffusion (extracellular to periplasm) | Glycerol 3-phosphate [extraorganism] <-> Glycerol 3-phosphate [periplasm] | several | - | - | -
GLYCLTtex: Glycolate transport via diffusion (extracellular to periplasm) | Glycolate C2H3O3 [extraorganism] <-> Glycolate C2H3O3 [periplasm] | several | - | - | -
GLYCtex: Glycerol transport via diffusion (extracellular to periplasm) | Glycerol [extraorganism] <-> Glycerol [periplasm] | several | - | - | -
GMPtex: GMP transport via diffusion (extracellular to periplasm) | GMP C10H12N5O8P [extraorganism] <-> GMP C10H12N5O8P [periplasm] | several | - | - | -
GTHOXtex: Glutathione (ox) transport via diffusion (extracellular to periplasm) | Oxidized glutathione [extraorganism] <-> Oxidized glutathione [periplasm] | several | - | - | -
GTHRDtex: Glutathione transport via diffusion (extracellular to periplasm) | Reduced glutathione [extraorganism] <-> Reduced glutathione [periplasm] | several | - | - | -
GTPtex: GTP transport via diffusion (extracellular to periplasm) | GTP C10H12N5O14P3 [extraorganism] <-> GTP C10H12N5O14P3 [periplasm] | several | - | - | -
H2O2tex: Hydrogen peroxide transport via diffusion (external) | Hydrogen peroxide [extraorganism] <-> Hydrogen peroxide [periplasm] | several | - | - | -
H2Otex: H2O transport via diffusion (extracellular to periplasm) | H2O [extraorganism] <-> H2O [periplasm] | several | - | - | -
H2Stex: H2s transport via diffusion (extracellular to periplasm) | Hydrogen sulfide [extraorganism] <-> Hydrogen sulfide [periplasm] | several | - | - | -
H2tex: Hydrogen transport via diffusion (extracellular to periplasm) | Hydrogen [extraorganism] <-> Hydrogen [periplasm] | several | - | - | -
HCINNMtex: 3-hydroxycinnamic acid transport via diffusion (extracellular to periplasm) | 3-hydroxycinnamic acid [extraorganism] <-> 3-hydroxycinnamic acid [periplasm] | several | - | - | -
HOMtex: L-homoserine transport via diffusion (extracellular to periplasm) | hom-L [extraorganism] <-> hom-L [periplasm] | several | - | - | -
HPPPNtex: 3-(3-hydroxyphenyl)propionate transport via diffusion (extracellular to periplasm) | 3-(3-hydroxy-phenyl)propionate [extraorganism] <-> 3-(3-hydroxy-phenyl)propionate [periplasm] | several | - | - | -
HXAtex: Hexanoate transport via diffusion (extracellular to periplasm) | Hexanoate (n-C6:0) [extraorganism] <-> Hexanoate (n-C6:0) [periplasm] | several | - | - | -
Htex: Proton transport via diffusion (extracellular to periplasm) | H+ [extraorganism] <-> H+ [periplasm] | several | - | - | -
IDONtex: L-idonate transport via diffusion (extracellular to periplasm) | idon-L [extraorganism] <-> idon-L [periplasm] | several | - | - | -
INSTtex: Inositol transport via diffusion (extracellular to periplasm) | Myo-Inositol [extraorganism] <-> Myo-Inositol [periplasm] | several | - | - | -
ISETACtex: Isethionate transport via diffusion (extracellular to periplasm) | Isethionic acid [extraorganism] <-> Isethionic acid [periplasm] | several | - | - | -
Ktex: Potassium transport via diffusion (extracellular to periplasm) | Potassium [extraorganism] <-> Potassium [periplasm] | several | - | - | -
LALADGLUtex: L-alanyl-D-glutamate transport via diffusion (extracellular to periplasm) | L-alanine-D-glutamate [extraorganism] <-> L-alanine-D-glutamate [periplasm] | several | - | - | -
LALALGLUtex: L-alanyl-L-glutamate transport via diffusion (extracellular to periplasm) | L-alanine-L-glutamate [extraorganism] <-> L-alanine-L-glutamate [periplasm] | several | - | - | -
LCTStex: Lactose transport via diffusion (extracellular to periplasm) | Lactose C12H22O11 [extraorganism] <-> Lactose C12H22O11 [periplasm] | several | - | - | -
LEUtex: L-leucine transport via diffusion (extracellular to periplasm) | leu-L [extraorganism] <-> leu-L [periplasm] | several | - | - | -
LIPOtex: Lipoate transport via diffusion (extracellular to periplasm) | Lipoate [extraorganism] <-> Lipoate [periplasm] | several | - | - | -
LYXtex: L-Lyxose transport via diffusion (extracellular to periplasm) | lyx-L [extraorganism] <-> lyx-L [periplasm] | several | - | - | -
MALDtex: D-Malate transport via diffusion (extracellular to periplasm) | mal-D [extraorganism] <-> mal-D [periplasm] | several | - | - | -
MAN6Ptex: Mannose 6-phosphate transport via diffusion (extracellular to periplasm) | D-Mannose 6-phosphate [extraorganism] <-> D-Mannose 6-phosphate [periplasm] | several | - | - | -
MANGLYCtex: 2-O-alpha-mannosyl-D-glycerate transport via diffusion (extracellular to periplasm) | 2(alpha-D-Mannosyl)-D-glycerate [extraorganism] <-> 2(alpha-D-Mannosyl)-D-glycerate [periplasm] | several | - | - | -
MANtex: D-mannose transport via diffusion (extracellular to periplasm) | D-Mannose [extraorganism] <-> D-Mannose [periplasm] | several | - | - | -
MEOHtex: Methanol transport via diffusion (extracellular to periplasm) | Methanol [extraorganism] <-> Methanol [periplasm] | several | - | - | -
METDtex: D-methionine transport via diffusion (extracellular to periplasm) | met-D [extraorganism] <-> met-D [periplasm] | several | - | - | -
METSOX1tex: L-methionine S-oxide diffusion (extracellular) | metsox-S-L [extraorganism] <-> metsox-S-L [periplasm] | several | - | - | -
METtex: L-methionine transport via diffusion (extracellular to periplasm) | met-L [extraorganism] <-> met-L [periplasm] | several | - | - | -
MG2tex: Magnesium (Mg+2) transport via diffusion (extracellular to periplasm) | Magnesium [extraorganism] <-> Magnesium [periplasm] | several | - | - | -
MNLtex: Mannitol transport via diffusion (extracellular to periplasm) | D-Mannitol [extraorganism] <-> D-Mannitol [periplasm] | several | - | - | -
MNtex: Manganese (Mn+2) transport via diffusion (extracellular to periplasm) | Manganese [extraorganism] <-> Manganese [periplasm] | several | - | - | -
N2Otex: Nitrious oxide transport via diffusion (extracellular to periplasm) | Nitrous oxide [extraorganism] <-> Nitrous oxide [periplasm] | several | - | - | -
NACtex: Nicotinic acid transport via diffusion (extracellular to periplasm) | Nicotinate [extraorganism] <-> Nicotinate [periplasm] | several | - | - | -
NAtex: Sodium transport via diffusion (extracellular to periplasm) | Sodium [extraorganism] <-> Sodium [periplasm] | several | - | - | -
NI2tex: Nickel transport via diffusion (extracellular to periplasm) | Nickel [extraorganism] <-> Nickel [periplasm] | several | - | - | -
NMNtex: NMN transport via diffusion (extracellular to periplasm) | NMN C11H14N2O8P [extraorganism] <-> NMN C11H14N2O8P [periplasm] | several | - | - | -
NO2tex: Nitrite transport via diffusion (extracellular to periplasm) | Nitrite [extraorganism] <-> Nitrite [periplasm] | several | - | - | -
NOtex: Nitric oxide transport via diffusion (extracellular to periplasm) | Nitric oxide [extraorganism] <-> Nitric oxide [periplasm] | several | - | - | -
O2Stex: Superoxide anion transport via diffusion (extracellular to periplasm) | Superoxide anion [extraorganism] <-> Superoxide anion [periplasm] | several | - | - | -
OCTAtex: Octanoate transport via diffusion (extracellular to periplasm) | Octanoate (n-C8:0) [extraorganism] <-> Octanoate (n-C8:0) [periplasm] | several | - | - | -
ORNtex: Ornithine transport via diffusion (extracellular to periplasm) | Ornithine [extraorganism] <-> Ornithine [periplasm] | several | - | - | -
PACALDtex: Phenethylacetaldehyde transport via diffusion (extracellular to periplasm) | Phenylacetaldehyde [extraorganism] <-> Phenylacetaldehyde [periplasm] | several | - | - | -
PEAMNtex: Phenethylamine transport via diffusion (extracellular to periplasm) | Phenethylamine [extraorganism] <-> Phenethylamine [periplasm] | several | - | - | -
PHEtex: L-phenylalanine transport via diffusion (extracellular to periplasm) | phe-L [extraorganism] <-> phe-L [periplasm] | several | - | - | -
PNTOtex: Pantothenate transport via diffusion (extracellular to periplasm) | (R)-Pantothenate [extraorganism] <-> (R)-Pantothenate [periplasm] | several | - | - | -
PROGLYtex: L-Prolinylglycine transport via diffusion (extracellular to periplasm) | L-Prolinylglycine [extraorganism] <-> L-Prolinylglycine [periplasm] | several | - | - | -
PROtex: L-proline transport via diffusion (extracellular to periplasm) | pro-L [extraorganism] <-> pro-L [periplasm] | several | - | - | -
PSCLYStex: Psicoselysine transporter via diffusion (extracellular) | Psicoselysine [extraorganism] <-> Psicoselysine [periplasm] | several | - | - | -
PSERtex: Phospho-L-serine transport via diffusion (extracellular to periplasm) | pser-L [extraorganism] <-> pser-L [periplasm] | several | - | - | -
PYDAMtex: Pyridoxamine transport via diffusion (extracellular) | Pyridoxamine [extraorganism] <-> Pyridoxamine [periplasm] | several | - | - | -
PYDXNtex: Pyridoxine transport via diffusion (extracellular) | Pyridoxine [extraorganism] <-> Pyridoxine [periplasm] | several | - | - | -
PYDXtex: Pyridoxal transport via diffusion (extracellular) | Pyridoxal [extraorganism] <-> Pyridoxal [periplasm] | several | - | - | -
PYRtex: Pyruvate transport via diffusion (extracellular to periplasm) | Pyruvate [extraorganism] <-> Pyruvate [periplasm] | several | - | - | -
QUIN2tex: Quinate transport via diffusion (extracellular to periplasm) | Quinate [extraorganism] <-> Quinate [periplasm] | several | - | - | -
R5Ptex: Ribose 5-phosphate transport via diffusion (extracellular to periplasm) | Alpha-D-Ribose 5-phosphate [extraorganism] <-> Alpha-D-Ribose 5-phosphate [periplasm] | several | - | - | -
RIBtex: Ribose transport via diffusion (extracellular to periplasm) | rib-D [extraorganism] <-> rib-D [periplasm] | several | - | - | -
RMNtex: L-rhamnose transport via diffusion (extracellular to periplasm) | L-Rhamnose [extraorganism] <-> L-Rhamnose [periplasm] | several | - | - | -
SBTtex: D-sorbitol transport via diffusion (extracellular to periplasm) | sbt-D [extraorganism] <-> sbt-D [periplasm] | several | - | - | -
SELtex: Selenate transport via diffusion (extracellular to periplasm) | Selenate [extraorganism] <-> Selenate [periplasm] | several | - | - | -
SERtex: L-serine transport via diffusion (extracellular to periplasm) | ser-L [extraorganism] <-> ser-L [periplasm] | several | - | - | -
SKMtex: Shikimate transport via diffusion (extracellular to periplasm) | Shikimate [extraorganism] <-> Shikimate [periplasm] | several | - | - | -
SO2tex: SO2 transport via diffusion (extracellular to periplasm) | Sulfur dioxide [extraorganism] <-> Sulfur dioxide [periplasm] | several | - | - | -
SO3tex: Sulfite transport via diffusion (extracellular to periplasm) | Sulfite [extraorganism] <-> Sulfite [periplasm] | several | - | - | -
SO4tex: Sulfate transport via diffusion (extracellular to periplasm) | Sulfate [extraorganism] <-> Sulfate [periplasm] | several | - | - | -
SPMDtex: Spermidine transport via diffusion (extracellular to periplasm) | Spermidine [extraorganism] <-> Spermidine [periplasm] | several | - | - | -
SUCCtex: Succinate transport via diffusion (extracellular to periplasm) | Succinate [extraorganism] <-> Succinate [periplasm] | several | - | - | -
SUCRtex: Sucrose transport transport via diffusion (extracellular to periplasm) | Sucrose C12H22O11 [extraorganism] <-> Sucrose C12H22O11 [periplasm] | several | - | - | -
TAURtex: Taurine transport via diffusion (extracellular to periplasm) | Taurine C2H7NO3S [extraorganism] <-> Taurine C2H7NO3S [periplasm] | several | - | - | -
TCYNTtex: Thiocyanate transport via diffusion (extracellular to periplasm) | Thiocyanate [extraorganism] <-> Thiocyanate [periplasm] | several | - | - | -
THMDtex: Thymidine transport via diffusion (extracellular to periplasm) | Thymidine C10H14N2O5 [extraorganism] <-> Thymidine C10H14N2O5 [periplasm] | several | - | - | -
THMtex: Thiamine transport via diffusion (extracellular to periplasm) | Thiamin [extraorganism] <-> Thiamin [periplasm] | several | - | - | -
THRtex: L-threonine transport via diffusion (extracellular to periplasm) | thr-L [extraorganism] <-> thr-L [periplasm] | several | - | - | -
THYMtex: Thymine transport via diffusion (extracellular to periplasm) | Thymine C5H6N2O2 [extraorganism] <-> Thymine C5H6N2O2 [periplasm] | several | - | - | -
TMAOtex: Trimethylamine N-oxide transport via diffusion (extracellular to periplasm) | Trimethylamine N-oxide [extraorganism] <-> Trimethylamine N-oxide [periplasm] | several | - | - | -
TREtex: Trehalose transport via diffusion (extracellular to periplasm) | Trehalose [extraorganism] <-> Trehalose [periplasm] | several | - | - | -
TRPtex: L-tryptophan transport via diffusion (extracellular to periplasm) | trp-L [extraorganism] <-> trp-L [periplasm] | several | - | - | -
TSULtex: Thiosulfate transport via diffusion (extracellular to periplasm) | Thiosulfate [extraorganism] <-> Thiosulfate [periplasm] | several | - | - | -
TTRCYCtex: Tetracycline transport via diffusion (extracellular to periplasm) | Tetracycline [extraorganism] <-> Tetracycline [periplasm] | several | - | - | -
TUNGStex: Tungstate transport via diffusion (extracellular to periplasm) | Tungstate [extraorganism] <-> Tungstate [periplasm] | several | - | - | -
TYMtex: Tyramine transport via diffusion (extracellular to periplasm) | Tyramine [extraorganism] <-> Tyramine [periplasm] | several | - | - | -
TYRPtex: Phopho-L-tyrosine transport via diffusion (extracellular to periplasm) | Phosphotyrosine [extraorganism] <-> Phosphotyrosine [periplasm] | several | - | - | -
TYRtex: L-tyrosine transport via diffusion (extracellular to periplasm) | tyr-L [extraorganism] <-> tyr-L [periplasm] | several | - | - | -
UACGAMtex: UDP-N-acetyl-D-glucosamine transport via diffusion (extracellular to periplasm) | UDP-N-acetyl-D-glucosamine [extraorganism] <-> UDP-N-acetyl-D-glucosamine [periplasm] | several | - | - | -
UDPACGALtex: UDP-N-acetyl-D-galactosamine transport via diffusion (extracellular to periplasm) | UDP-N-acetyl-D-galactosamine [extraorganism] <-> UDP-N-acetyl-D-galactosamine [periplasm] | several | - | - | -
UDPGALtex: UDPgalactose transport via diffusion (extracellular to periplasm) | UDPgalactose [extraorganism] <-> UDPgalactose [periplasm] | several | - | - | -
UDPGLCURtex: UDP-D-glucuronate transport via diffusion (extracellular to periplasm) | UDP-D-glucuronate [extraorganism] <-> UDP-D-glucuronate [periplasm] | several | - | - | -
URAtex: Uracil transport via diffusion (extracellular to periplasm) | Uracil [extraorganism] <-> Uracil [periplasm] | several | - | - | -
UREAtex: Urea transport via diffusion (extracellular to periplasm) | Urea CH4N2O [extraorganism] <-> Urea CH4N2O [periplasm] | several | - | - | -
VALtex: L-valine transport via diffusion (extracellular to periplasm) | val-L [extraorganism] <-> val-L [periplasm] | several | - | - | -
XYLUtex: L-xylulose transport via diffusion (extracellular to periplasm) | xylu-L [extraorganism] <-> xylu-L [periplasm] | several | - | - | -
XYLtex: D-xylose transport via diffusion (extracellular to periplasm) | xyl-D [extraorganism] <-> xyl-D [periplasm] | several | - | - | -